Pathway: Xylene degradation - Burkholderia pseudomallei A79A
KEGG pathway bpso00622
Organism: Burkholderia pseudomallei A79A (Prokaryotes > Bacteria > Betaproteobacteria > Burkholderia)
Genes are placed on KEGG's reference pathway by orthology. The organism may not use every step.
Class: Metabolism > Xenobiotics biodegradation and metabolism

Benzoate degradation, benzoate => catechol / methylbenzoate => methylcatechol (module M00551, complete in this genome)
1) Benzoate => (1R,6S)-1,6-Dihydroxycyclohexa-2,4-diene-1-carboxylate. Benzoate + NADH + H+ + Oxygen <=> (1R,6S)-1,6-Dihydroxycyclohexa-2,4-diene-1-carboxylate + NAD+ (R05621, EC 1.14.12.10). Catalysed by benzoate/toluate 1,2-dioxygenase subunit alpha: benA (X996_5629); benzoate/toluate 1,2-dioxygenase subunit beta: benB (X996_5628); benzoate/toluate 1,2-dioxygenase reductase component: benC (X996_5627).
2) (1R,6S)-1,6-Dihydroxycyclohexa-2,4-diene-1-carboxylate => Catechol. (1R,6S)-1,6-Dihydroxycyclohexa-2,4-diene-1-carboxylate + NAD+ <=> Catechol + NADH + CO2 + H+ (R00813, EC 1.3.1.25). Catalysed by dihydroxycyclohexadiene carboxylate dehydrogenase: X996_5626.
3) New starting compound: Toluate => cis-1,2-Dihydroxy-4-methylcyclohexa-3,5-diene-1-carboxylate. Toluate + Oxygen + NADH + H+ <=> cis-1,2-Dihydroxy-4-methylcyclohexa-3,5-diene-1-carboxylate + NAD+ (R05290, EC 1.14.12.-). Catalysed by benzoate/toluate 1,2-dioxygenase subunit alpha: benA; benzoate/toluate 1,2-dioxygenase subunit beta: benB; benzoate/toluate 1,2-dioxygenase reductase component: benC.
4) cis-1,2-Dihydroxy-4-methylcyclohexa-3,5-diene-1-carboxylate => 4-Methylcatechol. cis-1,2-Dihydroxy-4-methylcyclohexa-3,5-diene-1-carboxylate + NAD+ <=> 4-Methylcatechol + CO2 + NADH + H+ (R05292, EC 1.3.1.67). Catalysed by dihydroxycyclohexadiene carboxylate dehydrogenase: X996_5626.
5) New starting compound: o-Toluate => 1,2-Dihydroxy-6-methylcyclohexa-3,5-dienecarboxylate. o-Toluate + Oxygen + NADH + H+ <=> 1,2-Dihydroxy-6-methylcyclohexa-3,5-dienecarboxylate + NAD+ (R05428, EC 1.14.12.-). Catalysed by benzoate/toluate 1,2-dioxygenase subunit alpha: benA; benzoate/toluate 1,2-dioxygenase subunit beta: benB; benzoate/toluate 1,2-dioxygenase reductase component: benC.
6) 1,2-Dihydroxy-6-methylcyclohexa-3,5-dienecarboxylate => 2,3-Dihydroxytoluene. 1,2-Dihydroxy-6-methylcyclohexa-3,5-dienecarboxylate + NAD+ <=> 2,3-Dihydroxytoluene + NADH + CO2 + H+ (R05314, EC 1.3.1.68). Catalysed by dihydroxycyclohexadiene carboxylate dehydrogenase: X996_5626.
7) New starting compound: m-Methylbenzoate => 1,6-Dihydroxy-5-methylcyclohexa-2,4-dienecarboxylate. m-Methylbenzoate + NADH + Oxygen + H+ <=> 1,6-Dihydroxy-5-methylcyclohexa-2,4-dienecarboxylate + NAD+ (R05665, EC 1.14.12.-). Catalysed by benzoate/toluate 1,2-dioxygenase subunit alpha: benA; benzoate/toluate 1,2-dioxygenase subunit beta: benB; benzoate/toluate 1,2-dioxygenase reductase component: benC.
8) 1,6-Dihydroxy-5-methylcyclohexa-2,4-dienecarboxylate => 2,3-Dihydroxytoluene. 1,6-Dihydroxy-5-methylcyclohexa-2,4-dienecarboxylate + NAD+ <=> 2,3-Dihydroxytoluene + CO2 + NADH + H+ (R05309, EC 1.3.1.-). Catalysed by dihydroxycyclohexadiene carboxylate dehydrogenase: X996_5626.

Further reactions
  p-Tolualdehyde => Toluate. p-Tolualdehyde + NADP+ + H2O <=> Toluate + NADPH + H+ (R05289, EC 1.2.1.28). Catalysed by benzaldehyde dehydrogenase (NAD): X996_3359.
  2-Methylbenzaldehyde => o-Toluate. 2-Methylbenzaldehyde + NADP+ + H2O <=> o-Toluate + NADPH + H+ (R05663, EC 1.2.1.28). Catalysed by benzaldehyde dehydrogenase (NAD): X996_3359.
  3-Methylbenzaldehyde => m-Methylbenzoate. 3-Methylbenzaldehyde + NADP+ + H2O <=> m-Methylbenzoate + NADPH + H+ (R05664, EC 1.2.1.28). Catalysed by benzaldehyde dehydrogenase (NAD): X996_3359.
  4-Hydroxy-2-oxopentanoate => Pyruvate + Acetaldehyde. Acetaldehyde + Pyruvate <=> 4-Hydroxy-2-oxopentanoate (R00750, EC 4.1.3.39). Catalysed by 4-hydroxy 2-oxovalerate aldolase: dmpG (X996_5729).
  Acetaldehyde <=> Acetyl-CoA. Acetaldehyde + CoA + NAD+ <=> Acetyl-CoA + NADH + H+ (R00228, EC 1.2.1.10). Catalysed by acetaldehyde dehydrogenase: X996_5728.
  2-Hydroxy-5-methyl-cis,cis-muconate <=> 2-Oxo-5-methyl-cis-muconate (R05389, EC 5.3.2.6). Catalysed by 4-oxalocrotonate tautomerase: X996_5747.
  Toluate => cis-1,2-Dihydroxy-4-methylcyclohexa-3,5-diene-1-carboxylate. Toluate + Oxygen + NADPH + H+ <=> cis-1,2-Dihydroxy-4-methylcyclohexa-3,5-diene-1-carboxylate + NADP+ (R05291, EC 1.14.12.-). Catalysed by benzoate/toluate 1,2-dioxygenase subunit alpha: benA; benzoate/toluate 1,2-dioxygenase subunit beta: benB; benzoate/toluate 1,2-dioxygenase reductase component: benC.
  cis-1,2-Dihydroxy-4-methylcyclohexa-3,5-diene-1-carboxylate => 4-Methylcatechol. cis-1,2-Dihydroxy-4-methylcyclohexa-3,5-diene-1-carboxylate + NADP+ <=> 4-Methylcatechol + CO2 + NADPH + H+ (R05293, EC 1.3.1.67). Catalysed by dihydroxycyclohexadiene carboxylate dehydrogenase: X996_5626.

Modules complete in this genome
  Benzoate degradation, benzoate => catechol / methylbenzoate => methylcatechol (M00551)
